Threonine and Lysine Metabolism in an organism or community that the file does not name
Subsystem of Dino_base (Unsaif/metabolic_modelling_advancements), a genome-scale metabolic model of an organism or community that the file does not name. It holds 13 reactions and 16 genes.
The model file names no subsystems; reactions are grouped by the subsystem or pathway that their identifiers have in BiGG, VMH, KEGG or MetaCyc, so a group may be only a fragment of its pathway.

1. Aspartate kinase, EC 2.7.2.4
   L-Aspartate + ATP ⇌ 4-Phospho-L-aspartate + ADP  (cytosol)
   Genes: WP_012178731.1

2. Aspartate-semialdehyde dehydrogenase, EC 1.2.1.11
   L-Aspartate 4-semialdehyde + NADP+ + Phosphate ⇌ 4-Phospho-L-aspartate + H+ + NADPH  (cytosol)
   Genes: WP_012179900.1

3. L-allo-threonine dehydrogenase, EC 1.1.1.381
   L-Allo-threonine + NADP+ ⇌ L-2-Amino-3-oxobutanoate + H+ + NADPH  (cytosol)
   Genes: WP_012179510.1

4. Homoserine dehydrogenase (NADPH), EC 1.1.1.3
   L-Homoserine + NADP+ ⇌ L-Aspartate 4-semialdehyde + H+ + NADPH  (cytosol)
   Genes: WP_012178940.1

5. Dihydrodipicolinate synthase
   L-Aspartate 4-semialdehyde + Pyruvate → 2,3-Dihydrodipicolinate + H+ + 2 H2O  (cytosol)
   Genes: WP_012176831.1 or WP_012179111.1

6. Dihydrodipicolinate reductase (NADPH), EC 1.3.1.26
   2,3-Dihydrodipicolinate + H+ + NADPH → NADP+ + 2,3,4,5-Tetrahydrodipicolinate  (cytosol)
   Genes: WP_012179701.1

7. Tetrahydrodipicolinate succinylase, EC 2.3.1.117
   H2O + Succinyl-CoA + 2,3,4,5-Tetrahydrodipicolinate → CoA + N-Succinyl-2-L-amino-6-oxoheptanedioate  (cytosol)
   Genes: WP_012176689.1 or WP_012187423.1

8. Succinyldiaminopimelate transaminase, EC 2.6.1.17
   2-Oxoglutarate + N-Succinyl-LL-2,6-diaminoheptanedioate ⇌ L-Glutamate + N-Succinyl-2-L-amino-6-oxoheptanedioate  (cytosol)
   Genes: WP_012176742.1 or WP_012177475.1

9. Homoserine kinase, EC 2.7.1.39
   ATP + L-Homoserine → ADP + H+ + O-Phospho-L-homoserine  (cytosol)

10. Threonine synthase, EC 4.2.3.1
   H2O + O-Phospho-L-homoserine → Phosphate + L-Threonine  (cytosol)
   Genes: WP_012177818.1

11. Succinyl-diaminopimelate desuccinylase, EC 3.5.1.18
   H2O + N-Succinyl-LL-2,6-diaminoheptanedioate → LL-2,6-Diaminoheptanedioate + Succinate  (cytosol)
   Genes: WP_012176694.1 or WP_012179681.1

12. Diaminopimelate epimerase, EC 5.1.1.7
   LL-2,6-Diaminoheptanedioate ⇌ Meso-2,6-Diaminoheptanedioate  (cytosol)
   Genes: WP_012179888.1

13. Diaminopimelate decarboxylase, EC 4.1.1.20
   Meso-2,6-Diaminoheptanedioate + H+ → CO2 + L-Lysine  (cytosol)
   Genes: WP_012179720.1